One subsystem of Path2Models BMID000000142827, a genome-scale metabolic model of Helicobacter pylori (strain SouthAfrica7): 9 reactions and 6 genes.
The model assigns no subsystems; reactions are grouped by the KEGG pathway of their KEGG reaction, so a group may be only a fragment of its pathway. Arrows are two-way because the pipeline did not curate directions.

1. ATP:FMN adenylyltransferase, EC 2.7.7.2
   H(+) + ATP + flavin mononucleotide ⇌ diphosphate(3-) + FAD  (intracellular)
   Genes: HPSA_01820

2. GTP 7,8-8,9-dihydrolase (diphosphate-forming), EC 3.5.4.25
   3 H2O + GTP ⇌ 2 H(+) + diphosphate(3-) + formate + 2,5-diamino-4-hydroxy-6-(5-phosphonatoribosylamino)pyrimidine(3-)  (intracellular)
   Genes: HPSA_03860 or HPSA_03875

3. 2,5-Diamino-6-hydroxy-4-(5-phosphoribosylamino)-pyrimidine 2-aminohydrolase, EC 3.5.4.26
   H(+) + H2O + 2,5-diamino-4-hydroxy-6-(5-phosphonatoribosylamino)pyrimidine(3-) ⇌ NH4(+) + 5-amino-6-(5-phospho-D-ribosylamino)uracil  (intracellular)
   Genes: HPSA_07170

4. 5-amino-6-(5-phosphoribitylamino)uracil:NADP+ 1'-oxidoreductase, EC 1.1.1.193
   H(+) + 5-amino-6-(5-phospho-D-ribosylamino)uracil + NADPH ⇌ 5-amino-6-(5-phospho-D-ribitylamino)uracil + NADP(+)  (intracellular)
   Genes: HPSA_07170

5. D-ribulose 5-phosphate formate-lyase (L-3,4-dihydroxybutan-2-one 4-phosphate-forming), EC 4.1.99.12
   H(+) + 1-deoxy-L-glycero-tetrulose 4-phosphate + formate ⇌ D-ribulose 5-phosphate(2-)  (intracellular)
   Genes: HPSA_03875

6. ATP:riboflavin 5'-phosphotransferase, EC 2.7.1.26
   H(+) + flavin mononucleotide + ADP ⇌ riboflavin + ATP  (intracellular)
   Genes: HPSA_01820

7. 6,7-Dimethyl-8-(1-D-ribityl)lumazine:6,7-dimethyl-8-(1-D-ribityl)lumazine 2,3-butanediyltransferase, EC 2.5.1.9
   H(+) + riboflavin + 5-amino-6-(D-ribitylamino)uracil ⇌ H(+) + 2 6,7-dimethyl-8-(1-D-ribityl)lumazine  (intracellular)
   Genes: HPSA_08085

8. 5-amino-6-(D-ribitylamino)uracil butanedionetransferase, EC 2.5.1.78, 2.5.1.9
   H(+) + 6,7-dimethyl-8-(1-D-ribityl)lumazine + 2 H2O + phosphate ⇌ H(+) + 1-deoxy-L-glycero-tetrulose 4-phosphate + 5-amino-6-(D-ribitylamino)uracil  (intracellular)
   Genes: HPSA_00010

9. CTP:riboflavin 5'-phosphotransferase, EC 2.7.1.161
   H(+) + CDP + flavin mononucleotide ⇌ riboflavin + CTP(3-)  (intracellular)
   Genes: HPSA_01820

Genes: HPSA_03875, HPSA_01820, HPSA_03860, HPSA_07170, HPSA_00010, HPSA_08085

Subsystem: Riboflavin metabolism